Path2Models BMID000000141899: Reactions with no subsystem (part 3 of 3)
Organism: Clostridium sp. (strain SY8519)
358 reactions and 181 genes.

236. MNXR47463_i, EC 2.3.1.41
   CO(2) + an acetoacetyl-[acp] + holo-[acyl-carrier protein] <=> acetyl-[acyl-carrier protein] + a malonyl-[acp]  (intracellular)

237. MNXR37931_i
   a cis-Δ3-decenoyl-[acp] + a malonyl-[acp] <=> a 3-oxo-cis-Δ5-dodecenoyl-[acp] + CO(2) + holo-[acyl-carrier protein]  (intracellular)
   Genes: MetaCyc_GHDR_376_MONOMER

238. MNXR37887_i, EC 3.1.2.14
   H2O + a palmitoyl-[acp] <=> H(+) + palmitate + holo-[acyl-carrier protein]  (intracellular)

239. MNXR62388_i, EC 2.3.1.180
   a 3-oxo-glutaryl-[acp] methyl ester + CoA + CO(2) <=> a malonyl-[acp] + malonyl-CoA methyl ester  (intracellular)

240. 3-methyl-2-oxobutanoate:NAD+ oxidoreductase (CoA-mehtylpropanoylating) (MNXR3956_i), EC 1.2.1.25
   CoA + 3-methyl-2-oxobutanoate + NAD(+) <=> NADH(2-) + CO(2) + isobutyryl-CoA  (intracellular)
   KEGG R01210

241. MNXR62024_i, EC 1.3.8.-
   H(+) + isobutyryl-CoA + FAD <=> H(+) + FADH2 + methylacrylyl-CoA  (intracellular)
   Genes: MetaCyc_GHDR_256_MONOMER

242. MNXR62029_i, EC 4.2.1.17
   H2O + methylacrylyl-CoA <=> 3-hydroxy-2-methylpropanoyl-CoA(4-)  (intracellular)

243. 3-Hydroxy-2-methylpropanoyl-CoA hydrolase (MNXR5724_i), EC 3.1.2.4
   H(+) + CoA + 3-hydroxy-2-isobutyrate <=> 3-hydroxy-2-methylpropanoyl-CoA(4-) + H2O  (intracellular)
   KEGG R03352

244. MNXR23953_i, EC 1.3.1.9
   H(+) + NADH(2-) + a trans tetradec-2-enoyl-[acp] <=> a myristoyl-[acp] + NAD(+)  (intracellular)

245. MNXR23952_i, EC 1.3.1.9
   H(+) + NADH(2-) + a trans dodec-2-enoyl-[acp] <=> a dodecanoyl-[acp] + NAD(+)  (intracellular)

246. MNXR23950_i, EC 1.3.1.9
   H(+) + NADH(2-) + a trans oct-2-enoyl-[acp] <=> an octanoyl-[acp] + NAD(+)  (intracellular)

247. MNXR23949_i, EC 1.3.1.9
   H(+) + NADH(2-) + a trans hex-2-enoyl-[acp] <=> a hexanoyl-[acp] + NAD(+)  (intracellular)

248. MNXR23948_i, EC 1.3.1.9
   H(+) + NADH(2-) + a crotonyl-[acp] <=> a butyryl-[acp] + NAD(+)  (intracellular)

249. MNXR37249_i, EC 3.5.4.8
   H2O + 4-aminoimidazole <=> 2 H(+) + NH4(+) + 4-imidazolone  (intracellular)

250. MNXR37275_i, EC 3.5.2.-
   H(+) + H2O + 4-imidazolone <=> N-formimidoylglycine zwitterion  (intracellular)

251. Phosphoenolpyruvate:glycerone phosphotransferase (MNXR1539_i), EC 2.7.1.121
   pyruvate + glycerone phosphate <=> glycerone + phosphoenolpyruvate  (intracellular)
   Genes: MetaCyc_GHDR_1869_MONOMER
   KEGG R01012

252. MNXR22505_i, EC 4.3.2.1
   L-canavanine + fumarate(2-) <=> canavaninosuccinate  (intracellular)
   Genes: MetaCyc_GHDR_2466_MONOMER

253. MNXR52112_i, EC 1.3.5.4
   succinate(2-) + a menaquinone <=> a menaquinol + fumarate(2-)  (intracellular)

254. MNXR63934_i, EC 1.3.5.3
   protoporphyrinogen(2-) + 3 a menaquinone <=> 3 a menaquinol + Protoporphyrin  (intracellular)

255. MNXR61999_i, EC 1.1.2.3
   (S)-lactate + 2 ferricytochrome c <=> 2 a reduced c-type cytochrome + pyruvate  (intracellular)
   Genes: MetaCyc_GHDR_1424_MONOMER

256. MNXR61914_i, EC 1.9.3.1
   2 H2O + 4 ferricytochrome c <=> 4 a reduced c-type cytochrome + dioxygen  (intracellular)

257. superoxide:superoxide oxidoreductase (MNXR4893_i), EC 1.15.1.1
   2 H(+) + 2 superoxide <=> hydrogen peroxide + dioxygen  (intracellular)
   KEGG R00275

258. MNXR62055_i, EC 1.14.-.-
   H2O + 3-demethylubiquinol-8 + an oxidized electron acceptor <=> 5-methoxy-2-methyl-3-octaprenylhydroquinone + AH2 + dioxygen  (intracellular)

259. 2-Acetolactate pyruvate-lyase (carboxylating) (MNXR56370_i), EC 2.2.1.6
   pyruvate + 2-Hydroxyethyl-ThPP <=> H(+) + 2-acetyllactate + Thiamine diphosphate  (intracellular)
   Genes: CXIVA_16510 or CXIVA_21870 or CXIVA_24100
   KEGG R03050, R04672

260. MNXR57101_i, EC 2.7.6.2
   H(+) + AMP + Thiamine diphosphate <=> ATP + thiamine(1+)  (intracellular)
   Genes: MetaCyc_GHDR_2202_MONOMER or MetaCyc_GHDR_2647_MONOMER

261. MNXR61854_i, EC 4.1.3.3
   pyruvate + N-acetyl-alpha-D-mannosamine <=> N-acetylneuraminate  (intracellular)
   Genes: MetaCyc_GHDR_1650_MONOMER

262. MNXR64155_i, EC 2.8.3.5
   acetoacetate + succinyl-CoA <=> succinate(2-) + acetoacetyl-CoA  (intracellular)
   Genes: MetaCyc_GHDR_725_MONOMER or MetaCyc_GHDR_726_MONOMER or MetaCyc_GHDR_852_MONOMER

263. MNXR61630_i, EC 2.8.3.5
   3-oxo monocarboxylic acid + succinyl-CoA <=> 3-oxo-fatty acyl-CoA(4-) + succinate(2-)  (intracellular)
   Genes: MetaCyc_GHDR_725_MONOMER or MetaCyc_GHDR_726_MONOMER or MetaCyc_GHDR_852_MONOMER

264. MNXR20332_i, EC 5.3.3.8
   a cis-3-enoyl-CoA <=> a trans-2-enoyl-CoA  (intracellular)
   Genes: MetaCyc_GHDR_265_MONOMER

265. RXN-13870
   3-amino-4-hydroxybenzoate: C7H6NO3 + acetyl-CoA(4-) <=> 3-acetylamino-4-hydroxybenzoate: C9H8NO4 + CoA  (intracellular)
   Genes: MetaCyc_GHDR_2314_MONOMER

266. RXN-13871
   3-amino-4-hydroxybenzaldehyde + acetyl-CoA(4-) <=> 3-acetylamino-4-hydroxybenzaldehyde: C9H9NO3 + CoA  (intracellular)
   Genes: MetaCyc_GHDR_2314_MONOMER

267. Acetyl-CoA:N-hydroxyarylamine O-acetyltransferase (MNXR60760_i), EC 2.3.1.118
   CoA + N-acetoxyarylamine <=> an N-hydroxy-arylamine + acetyl-CoA(4-)  (intracellular)
   Genes: MetaCyc_GHDR_2314_MONOMER
   KEGG R08386

268. MNXR61888_i, EC 2.3.1.5
   aromatic amine + acetyl-CoA(4-) <=> CoA + N-phenylacetamide  (intracellular)
   Genes: MetaCyc_GHDR_2314_MONOMER

269. MNXR61978_i, EC 2.3.1.48
   acetyl-CoA(4-) + MNXM94345_i <=> an acetylated histone + CoA  (intracellular)
   Genes: MetaCyc_GHDR_1110_MONOMER or MetaCyc_GHDR_2189_MONOMER

270. MNXR63001_i
   L-glutamate + N-acetylglutaminylglutamine amide <=> L-glutamine zwitterion + N-acetylglutaminylglutamine  (intracellular)
   Genes: MetaCyc_GHDR_301_MONOMER or MetaCyc_GHDR_1567_MONOMER

271. diphosphate phosphohydrolase (MNXR4373_i), EC 3.6.1.1
   H(+) + 2 phosphate <=> diphosphate(3-) + H2O  (intracellular)
   Genes: MetaCyc_GHDR_183_MONOMER
   KEGG R00004

272. MNXR20176_i, EC 6.3.4.15
   a biotinylated [BCCP monomer] + diphosphate(3-) + AMP <=> a [biotin-carboxyl-carrier protein monomer] + ATP + biotin  (intracellular)
   Genes: MetaCyc_GHDR_779_MONOMER

273. rubredoxin:superoxide oxidoreductase (MNXR19249_i), EC 1.15.1.2
   2 H(+) + superoxide + a reduced rubredoxin <=> hydrogen peroxide + an oxidized rubredoxin  (intracellular)
   Genes: MetaCyc_GHDR_657_MONOMER
   KEGG R05743

274. MNXR1632_i, EC 2.1.1.64
   H(+) + S-adenosyl-L-homocysteine + ubiquinol-8 <=> S-adenosyl-L-methionine + 3-demethylubiquinol-8  (intracellular)

275. MNXR49698_i, EC 2.1.1.-
   S-adenosyl-L-homocysteine + a methylated methyl acceptor <=> S-adenosyl-L-methionine + a demethylated methyl acceptor  (intracellular)

276. MNXR5286_i, EC 2.1.1.107
   H(+) + 2 S-adenosyl-L-homocysteine + precorrin-2(7-) <=> 2 S-adenosyl-L-methionine + uroporphyrinogen III(8-)  (intracellular)
   Genes: MetaCyc_GHDR_1548_MONOMER

277. MNXR61965_i, EC 5.3.1.12
   keto-D-fructuronate <=> D-glucuronate  (intracellular)

278. MNXR63856_i
   sn-glycerol 1-phosphate(2-) + a diacylglycerol prolipoprotein <=> a prolipoprotein + sn-glycerol 3-phosphate(2-)  (intracellular)
   Genes: MetaCyc_GHDR_284_MONOMER

279. MNXR61799_i, EC 3.4.23.36
   a prolipoprotein + H2O <=> a cleaved lipoprotein signal peptide + lipoprotein  (intracellular)
   Genes: MetaCyc_GHDR_849_MONOMER

280. MNXR21031_i
   (5-hydroxyindol-3-yl)acetaldehyde + L-cysteine zwitterion <=> 5-hydroxyindole thiazolidine carboxylate + H2O  (intracellular)

281. citrate hydroxymutase (MNXR30608_i), EC 4.2.1.3
   isocitrate(3-) <=> citrate  (intracellular)
   Genes: CXIVA_08510
   KEGG R01324

282. 3-isopropylmalate dehydratase (MNXR6217_i), EC 4.2.1.33
   (2S)-2-isopropylmalate(2-) <=> (2R,3S)-3-isopropylmalate(2-)  (intracellular)
   Genes: CXIVA_24080 or CXIVA_24070
   KEGG R10170

283. MNXR20792_i
   (S)-4,5-dihydroxypentane-2,3-dione <=> (2S,4S)-2-methyl-2,4-dihydroxydihydrofuran-3-one  (intracellular)

284. MNXR20794_i
   H2O + (2S,4S)-2-methyl-2,4-dihydroxydihydrofuran-3-one <=> (2S,4S)-2-methyl-2,3,3,4-tetrahydroxytetrahydrofuran  (intracellular)

285. MNXR63002_i
   2-Hydroxy-2,4-pentadienoate <=> (3Z)-2-oxopent-3-enoate  (intracellular)

286. MNXR62124_i
   (S)-4,5-dihydroxypentane-2,3-dione <=> (2R,4S)-2-methyl-2,4-dihydroxydihydrofuran-3-one  (intracellular)

287. MNXR62125_i
   H2O + (2R,4S)-2-methyl-2,4-dihydroxydihydrofuran-3-one <=> (2R,4S)-2-methyltetrahydrofuran-2,3,3,4-tetrol  (intracellular)

288. MNXR37313_i
   beta-D-glucose 1-phosphate(2-) <=> alpha-D-glucose 1-phosphate(2-)  (intracellular)

289. MNXR24255_i
   beta-D-ribose <=> aldehydo-D-ribose  (intracellular)

290. MNXR6175_i, EC 3.2.2.3
   H2O + uridine <=> uracil + aldehydo-D-ribose  (intracellular)

291. MNXR5507_i, EC 3.2.2.-
   H2O + cytidine <=> aldehydo-D-ribose + cytosine  (intracellular)

292. MNXR22786_i
   H(+) + ribose-1-arsenate + dihydrolipoate <=> lipoate + aldehydo-D-ribose + arsenite(1-)  (intracellular)
   Genes: MetaCyc_GHDR_2579_MONOMER

293. MNXR24028_i, EC 1.20.4.1
   H2O + arsenite(1-) + an oxidized glutaredoxin <=> a reduced glutaredoxin + arsenate(2-)  (intracellular)
   Genes: MetaCyc_GHDR_2579_MONOMER

294. MNXR21191_i, EC 3.2.2.28
   uracil + a DNA containing abasic site <=> a DNA containing a mismatch + H2O  (intracellular)
   Genes: MetaCyc_GHDR_1523_MONOMER

295. MNXR21192_i, EC 3.2.2.29
   thymine + a DNA containing abasic site <=> a DNA containing a mismatch + H2O  (intracellular)
   Genes: MetaCyc_GHDR_1523_MONOMER

296. MNXR62606_i, EC 3.1.1.29
   H2O + Asn-tRNA(Asn) <=> 2 H(+) + L-asparagine zwitterion + tRNA(Asn)  (intracellular)

297. MNXR49336_i, EC 5.2.1.8
   peptidylproline (ω = 180) <=> peptidylproline (ω = 0)  (intracellular)
   Genes: MetaCyc_GHDR_1412_MONOMER or MetaCyc_GHDR_1709_MONOMER or MetaCyc_GHDR_2103_MONOMER

298. MNXR63871_i
   ADP + single-stranded DNA + phosphate <=> a supercoiled duplex DNA + ATP  (intracellular)
   Genes: MetaCyc_GHDR_1170_MONOMER or MetaCyc_GHDR_2039_MONOMER

299. MNXR26369_i, EC 6.3.2.10
   H(+) + UDP-N-acetylmuramoyl-L-alanyl-gamma-D-glutamyl-L-lysyl-D-alanyl-D-alanine(3-) + ADP + phosphate <=> ATP + D-alanyl-D-alanine + UDP-N-acetylmuramoyl-L-alanyl-D-gamma-glutamyl-L-lysine(3-)  (intracellular)
   Genes: MetaCyc_GHDR_919_MONOMER

300. MNXR63868_i, EC 2.8.3.-
   4-(trimethylammonio)butanoate + L-carnitinyl-CoA <=> (R)-carnitine + gamma-butyrobetainyl-CoA  (intracellular)
   Genes: MetaCyc_GHDR_1671_MONOMER

301. L-carnitine hydro-lyase [4-(trimethylammonio)but-2-enoate-forming] (MNXR8550_i), EC 4.2.1.89
   (R)-carnitine <=> (E)-4-(trimethylammonio)but-2-enoate + H2O  (intracellular)
   Genes: MetaCyc_GHDR_1671_MONOMER
   KEGG R01925

302. MNXR23438_i
   H2O + 7H-purine <=> 2 H(+) + 8-hydroxypurine  (intracellular)

303. MNXR23439_i
   H2O + 8-hydroxypurine <=> 6,8-dihydroxypurine  (intracellular)

304. MNXR23436_i
   H2O + hypoxanthine <=> 6,8-dihydroxypurine  (intracellular)

305. MNXR63612_i
   H2O + 6,8-dihydroxypurine <=> 4 H(+) + urate  (intracellular)

306. MNXR24228_i, EC 3.5.1.28
   GlcNAc-1,6-anhMurNAc-L-Ala-γ-D-Glu-DAP-D-Ala + H2O <=> N-acetyl-β-D-glucosamine(anhydrous)-N-acetylmuramate + L-alanyl-gamma-D-glutamyl-meso-diaminopimelate-D-alanine  (intracellular)
   Genes: MetaCyc_GHDR_37_MONOMER or MetaCyc_GHDR_1536_MONOMER

307. MNXR24122_i, EC 3.2.2.28
   DNA containing a base with lesion + H2O <=> base with lesion + a DNA containing abasic site  (intracellular)
   Genes: MetaCyc_GHDR_1523_MONOMER

308. RXN-14006
   S-methyl-5-thio-D-ribulose 1-phosphate(2-) <=> 1-methylthio-xylulose 5-phosphate: C6H11O7PS  (intracellular)

309. MNXR20038_i, EC 5.3.4.1
   a protein with correct disulfide bonds <=> a protein with incorrect disulfide bonds  (intracellular)
   Genes: MetaCyc_GHDR_1237_MONOMER

310. MNXR63873_i, EC 2.7.7.-
   single-stranded DNA <=> a short RNA Segment  (intracellular)
   Genes: MetaCyc_GHDR_1026_MONOMER

311. MNXR20334_i
   CoA + an apo aryl-carrier protein + APO-ENTB <=> ENTB-CPLX + a holo aryl-carrier protein + adenosine 3',5'-bisphosphate  (intracellular)
   Genes: MetaCyc_GHDR_914_MONOMER

312. MNXR21150_i
   CoA + VC0771-MONOMER <=> CPLX-7944 + adenosine 3',5'-bisphosphate  (intracellular)
   Genes: MetaCyc_GHDR_914_MONOMER

313. MNXR61645_i, EC 3.1.21.1
   double-stranded DNA <=> a 5' phosphodinucleotide + a 5'-phosphooligonucleotide  (intracellular)
   Genes: MetaCyc_GHDR_793_MONOMER

314. MNXR62102_i, EC 2.5.1.17
   ATP + cob(I)yrinate a,c-diamide <=> adenosylcob(III)yrinate a,c-diamide + triphosphate(4-)  (intracellular)
   Genes: MetaCyc_GHDR_575_MONOMER or MetaCyc_GHDR_685_MONOMER

315. MNXR9190_i, EC 5.4.99.25
   a tRNA pseudouridine55 <=> a tRNA uridine55  (intracellular)
   Genes: MetaCyc_GHDR_665_MONOMER

316. MNXR56429_i, EC 3.1.3.3
   H(+) + serine zwitterion + phosphate <=> H(+) + O-phosphonatooxyserine(2-) + H2O  (intracellular)
   Genes: MetaCyc_GHDR_643_MONOMER

317. MNXR61924_i, EC 5.3.1.3
   D-lyxose <=> D-ribulose  (intracellular)
   Genes: MetaCyc_GHDR_464_MONOMER

318. MNXR61892_i, EC 3.2.1.108, 3.2.1.23
   H2O + alpha-lactose <=> beta-D-glucose + beta-D-galactose  (intracellular)
   Genes: MetaCyc_GHDR_444_MONOMER

319. 3-Ketolactose galactohydrolase (MNXR59713_i), EC 3.2.1.23
   H2O + 3'-ketolactose <=> beta-D-glucose + 3-keto-beta-D-galactose  (intracellular)
   Genes: MetaCyc_GHDR_444_MONOMER
   KEGG R04783, R06144

320. MNXR22116_i, EC 3.2.1.23
   H2O + XXLG xyloglucan oligosaccharide <=> beta-D-galactose + XXXG xyloglucan oligosaccharide  (intracellular)
   Genes: MetaCyc_GHDR_444_MONOMER

321. MNXR22117_i, EC 3.2.1.23
   H2O + XLXG xyloglucan oligosaccharide <=> beta-D-galactose + XXXG xyloglucan oligosaccharide  (intracellular)
   Genes: MetaCyc_GHDR_444_MONOMER

322. MNXR22118_i, EC 3.2.1.23
   2 H2O + XLLG xyloglucan oligosaccharide <=> 2 beta-D-galactose + XXXG xyloglucan oligosaccharide  (intracellular)
   Genes: MetaCyc_GHDR_444_MONOMER

323. MNXR61701_i, EC 3.2.1.23
   H2O + a beta-D-galactoside <=> beta-D-galactose + a non galactosylated galactose acceptor  (intracellular)
   Genes: MetaCyc_GHDR_444_MONOMER

324. MNXR63914_i, EC 3.2.1.-
   alpha-lactose <=> beta-(1->6)-galactobiose  (intracellular)
   Genes: MetaCyc_GHDR_444_MONOMER

325. MNXR19648_i, EC 3.1.21.2
   an AP(apurinic or apyrimidinic) site created by glycosylic bond cleavage <=> AP site removed from DNA  (intracellular)
   Genes: MetaCyc_GHDR_389_MONOMER

326. MNXR61838_i, EC 5.99.1.3
   ATP + double-stranded DNA <=> a negatively supercoiled DNA + ADP + phosphate  (intracellular)
   Genes: MetaCyc_GHDR_298_MONOMER

327. MNXR22554_i, EC 3.5.3.1
   H(+) + urea + L-canaline <=> L-canavanine + H2O  (intracellular)
   Genes: MetaCyc_GHDR_47_MONOMER

328. glycinamide ribonucleotide transformylase (MNXR2552_i), EC 2.1.2.-
   H(+) + N(2)-formyl-N(1)-(5-phospho-D-ribosyl)glycinamide(2-) + ADP + phosphate <=> ATP + formate + N(1)-(5-phospho-D-ribosyl)glycinamide(1-)  (intracellular)
   KEGG R06974

329. MNXR22734_i, EC 6.3.4.3
   ADP + an N10-formyl-tetrahydrofolate + phosphate <=> a tetrahydrofolate-glutamate + ATP + formate  (intracellular)
   Genes: MetaCyc_GHDR_2310_MONOMER

330. MNXR37108_i, EC 6.3.2.17
   a tetrahydrofolate-glutamate + ATP + L-glutamate <=> a tetrahydrofolate-glutamate + ADP + phosphate  (intracellular)

331. MNXR62348_i, EC 3.4.16.4
   a peptidoglycan dimer (meso-diaminopimelate containing) + 2 H2O <=> a peptidoglycan with D,D cross-links (meso-diaminopimelate containing) + 2 D-alanine zwitterion + Undecaprenyl diphosphate  (intracellular)
   Genes: MetaCyc_GHDR_279_MONOMER

332. MNXR61525_i, EC 2.4.1.129
   undecaprenyldiphosphonato-N-acetyl-(N-acetylglucosaminyl)muramoyl-L-alanyl-gamma-D-glutamyl-L-lysyl-D-alanyl-D-alanine + peptidoglycan <=> peptidoglycan + Undecaprenyl diphosphate  (intracellular)

333. MNXR63920_i, EC 2.4.1.129
   H(+) + a peptidoglycan dimer (meso-diaminopimelate containing) + Undecaprenyl diphosphate <=> 2 N-acetylmuramoyl-L-alanyl-D-glutamyl-meso-2,6-diaminopimelyl-D-alanyl-D-alanine-diphosphoundecaprenyl-N-acetylglucosamine  (intracellular)
   Genes: MetaCyc_GHDR_279_MONOMER

334. MNXR20037_i, EC 5.3.3.14
   a cis-Δ3-decenoyl-[acp] <=> a trans-Δ2-decenoyl-[acp]  (intracellular)

335. MNXR61727_i, EC 3.2.1.8
   H2O + a (1→4)-β-D-xylan <=> xylotetraose  (intracellular)

336. MNXR61705_i, EC 3.2.1.37
   H2O + xylotetraose <=> beta-D-xylose  (intracellular)
   Genes: MetaCyc_GHDR_446_MONOMER

337. MNXR62026_i, EC 2.1.2.9
   (6S)-5,6,7,8-tetrahydrofolate + N-formylmethionyl-tRNA(fMet) <=> 10-formyltetrahydrofolate(2-) + L-methionyl-tRNA(fMet)  (intracellular)
   Genes: MetaCyc_GHDR_2655_MONOMER

338. MNXR24206_i, EC 2.7.7.-
   an insertion sequence element IS30 <=> an insertion sequence IS30 with integrated transposon  (intracellular)
   Genes: MetaCyc_GHDR_592_MONOMER or MetaCyc_GHDR_1285_MONOMER or MetaCyc_GHDR_1315_MONOMER or MetaCyc_GHDR_1316_MONOMER or MetaCyc_GHDR_1317_MONOMER or MetaCyc_GHDR_1631_MONOMER or MetaCyc_GHDR_1907_MONOMER or MetaCyc_GHDR_1908_MONOMER or MetaCyc_GHDR_1909_MONOMER or MetaCyc_GHDR_1915_MONOMER or MetaCyc_GHDR_2049_MONOMER or MetaCyc_GHDR_2050_MONOMER or MetaCyc_GHDR_2052_MONOMER or MetaCyc_GHDR_2053_MONOMER or MetaCyc_GHDR_2054_MONOMER or MetaCyc_GHDR_2170_MONOMER or MetaCyc_GHDR_2567_MONOMER

339. MNXR2316_i, EC 6.3.3.2
   (6R)-5,10-methenyltetrahydrofolate + ADP + phosphate <=> (6S)-5-formyltetrahydrofolate(2-) + ATP  (intracellular)
   Genes: MetaCyc_GHDR_2366_MONOMER

340. MNXR61980_i, EC 2.3.1.46
   CoA + O-succinyl-L-homoserinate(1-) <=> L-homoserine zwitterion + succinyl-CoA  (intracellular)
   Genes: MetaCyc_GHDR_938_MONOMER

341. MNXR24217_i, EC 3.2.1.-
   a peptidoglycan polymer <=> a peptidoglycan polymer with GlcNAc end + a peptidoglycan polymer with 1,6-anhydromuropeptide end  (intracellular)
   Genes: MetaCyc_GHDR_2315_MONOMER

342. MNXR22733_i, EC 3.5.4.9
   5,10-methenyl-tetrahydropteroyl-[γ-Glu](n) + H2O <=> an N10-formyl-tetrahydrofolate  (intracellular)
   Genes: MetaCyc_GHDR_2311_MONOMER

343. MNXR37110_i, EC 6.3.2.17
   ATP + an N10-formyl-tetrahydrofolate + L-glutamate <=> ADP + an N10-formyl-tetrahydrofolate + phosphate  (intracellular)

344. MNXR20666_i, EC 3.1.3.48
   H2O + a protein-L-tyrosine phosphate <=> a [protein]-L-tyrosine + phosphate  (intracellular)
   Genes: MetaCyc_GHDR_452_MONOMER

345. ATP:protein phosphotransferase (MNXR59119_i), EC 2.7.1.13, 2.7.11.1, 2.7.11.10, 2.7.11.11, 2.7.11.12, 2.7.11.13, 2.7.11.17, 2.7.11.21, 2.7.11.22, 2.7.11.24, 2.7.11.25, 2.7.11.30, 2.7.11.8, 2.7.11.9, 2.7.12.1, 2.7.12.2
   ATP + protein polypeptide chain <=> a phosphoprotein + ADP  (intracellular)
   Genes: MetaCyc_GHDR_2650_MONOMER
   KEGG R00162

346. BIOMASS_REACTION
   glycine + L-tyrosine zwitterion + L-aspartate(1-) + L-lysinium(1+) + L-threonine zwitterion + L-isoleucine zwitterion + L-leucine zwitterion + L-valine zwitterion + L-argininium(1+) + L-asparagine zwitterion + glutamate(1-) + L-glutamine zwitterion + L-proline + L-histidine zwitterion + L-alanine zwitterion + L-serine + L-cysteine zwitterion + L-methionine zwitterion + L-phenylalanine + L-tryptophan zwitterion + AMP + GMP(3-) + CMP + UMP(2-) + dAMP + dGMP(2-) + dCMP(2-) + dTMP + glycogen + ATP => ADP + phosphate + biomass  (biomass)

347. MNXR20651_i, EC 2.7.4.1
   ATP + long chain polyphosphate <=> long chain polyphosphate + ADP  (intracellular)
   Genes: MetaCyc_GHDR_1954_MONOMER

348. MNXR20341_i, EC 3.6.1.11
   H2O + long chain polyphosphate <=> long chain polyphosphate + phosphate  (intracellular)
   Genes: MetaCyc_GHDR_1953_MONOMER

349. MNXR19759_i, EC 3.2.1.26
   beta-D-fructofuranose + beta-D-glucose 6-phosphate(2-) <=> sucrose 6(F)-phosphate(2-) + H2O  (intracellular)
   Genes: MetaCyc_GHDR_1551_MONOMER

350. MNXR63848_i, EC 3.2.1.26
   H2O + beta-D-fructofuranoside <=> beta-D-fructofuranose + beta-D-fructofuranoside  (intracellular)
   Genes: MetaCyc_GHDR_1551_MONOMER

351. MNXR61970_i, EC 2.4.1.18
   alpha-D-glucose <=> glycogen  (intracellular)
   Genes: MetaCyc_GHDR_872_MONOMER

352. MNXR37935_i, EC 6.3.2.17
   a 5,10-methylene-tetrahydrofolate + ATP + L-glutamate <=> a 5,10-methylene-tetrahydrofolate + ADP + phosphate  (intracellular)

353. MNXR63367_i, EC 2.4.1.11
   a glucosylated glycogenin + UDP <=> a glucosylated glycogenin + UDP-D-glucose(2-)  (intracellular)
   Genes: MetaCyc_GHDR_2471_MONOMER

354. MNXR61972_i, EC 2.4.1.21
   ADP + alpha-D-glucose <=> ADP-D-glucose + alpha-D-glucose  (intracellular)
   Genes: MetaCyc_GHDR_2471_MONOMER

355. MNXR63987_i, EC 1.17.4.-
   H2O + dADP + an oxidized NrdH glutaredoxin-like protein <=> ADP + a reduced NrdH glutaredoxin-like protein  (intracellular)

356. MNXR63988_i, EC 1.17.4.-
   H2O + dGDP + an oxidized NrdH glutaredoxin-like protein <=> GDP(2-) + a reduced NrdH glutaredoxin-like protein  (intracellular)

357. MNXR62119_i, EC 1.17.4.-
   CDP + an oxidized NrdH glutaredoxin-like protein <=> H2O + dCDP + a reduced NrdH glutaredoxin-like protein  (intracellular)

358. MNXR63986_i, EC 1.17.4.-
   UDP + a reduced NrdH glutaredoxin-like protein <=> H2O + dUDP + an oxidized NrdH glutaredoxin-like protein  (intracellular)